AGORA2 Campylobacter jejuni subsp jejuni LMG 9081: Zeatin biosynthesis
Organism: Campylobacter jejuni subsp jejuni LMG 9081
4 reactions and 4 genes.

1. 2-Isopentenyl-diphosphate:ATP delta2-isopentenyltransferase (2IPDPIPT)
   ATP + Dimethylallyl diphosphate + H+ <-> Isopentenyladenosine-5-triphosphate + Diphosphate  (cytosol)
   Genes: CJE139_RS07980 or WP_002867700.1

2. O-Acetyl-L-serine acetate-lyase (adding N6-substituted adenine) (ASAL)
   O-Acetyl-L-serine + trans-Zeatin <-> Acetate + H+ + Lupinate  (cytosol)
   Genes: WP_002867848.1

3. 2-Isopentenyl-diphosphate:ADP delta2-isopentenyltransferase (IPDPIPT)
   ADP + Dimethylallyl diphosphate + H+ <-> Isopnetenyladenosine-5-diphosphate + Diphosphate  (cytosol)
   Genes: CJE139_RS07980 or WP_002867700.1

4. Thiazole tautomerase (TenI) (THZT)
   2-[(2R,5Z)-2-Carboxy-4-methylthiazol-5(2H)-ylidene]ethyl phosphate <-> 4-Methyl-5-[2-(phosphonooxy)ethyl]-1,3-thiazole-2-carboxylate  (cytosol)
   Genes: 889248.3.1053_3.peg

Genes: CJE139_RS07980, WP_002867700.1, WP_002867848.1, 889248.3.1053_3.peg